Gut microbiome atlas model msp_0072: Reactions with no subsystem (part 2 of 3)
Organism: Roseburia inulinivorans (metagenomic species pangenome msp_0072)
529 reactions.

169. Phosphatidate phosphatase (n-C18:0) (rxn09067), EC 3.1.3.4
   H2O + 1,2-dioctadecanoyl-sn-glycerol 3-phosphate -> Phosphate + H+ + 1,2-Diacyl-sn-glycerol dioctadecanoyl  (cytosol)

170. diacylglycerol kinase (n-C18:0) (rxn08299), EC 2.7.1.107
   ATP + 1,2-Diacyl-sn-glycerol dioctadecanoyl -> ADP + 1,2-dioctadecanoyl-sn-glycerol 3-phosphate  (cytosol)

171. Lysophospholipase L1 (2-acylglycerophosphotidate, n-C18:0) (periplasm) (rxn08801), EC 3.1.1.5
   H2O + 1-octadecanoyl-sn-glycerol 3-phosphate -> H+ + Glycerol-3-phosphate + ocdca  (cytosol)

172. palmitoyl-glycerol-3-phosphate O-acyltransferase (rxn10202), EC 2.3.1.15
   Glycerol-3-phosphate + Palmitoyl-CoA -> CoA + 1-hexadecanoyl-sn-glycerol 3-phosphate  (cytosol)

173. palmitoyl-1-acylglycerol-3-phosphate O-acyltransferase (rxn10211), EC 2.3.1.51
   Palmitoyl-CoA + 1-hexadecanoyl-sn-glycerol 3-phosphate -> CoA + 1,2-dihexadecanoyl-sn-glycerol 3-phosphate  (cytosol)

174. isoheptadecanoyl-glycerol-3-phosphate O-acyltransferase (rxn10205), EC 2.3.1.15
   Glycerol-3-phosphate + fa11coa -> CoA + 1-isoheptadecanoyl-sn-glycerol 3-phosphate  (cytosol)

175. isoheptadecanoyl-1-acylglycerol-3-phosphate O-acyltransferase (rxn10214), EC 2.3.1.51
   fa11coa + 1-isoheptadecanoyl-sn-glycerol 3-phosphate -> CoA + 1,2-diisoheptadecanoyl-sn-glycerol 3-phosphate  (cytosol)

176. isoheptadecanoyl-phosphatidic acid phosphatase (rxn10238), EC 3.1.3.4
   H2O + 1,2-diisoheptadecanoyl-sn-glycerol 3-phosphate -> Phosphate + H+ + 1,2-Diisoheptadecanoyl-sn-glycerol  (cytosol)

177. isoheptadecanoyl-Diacylglycerol kinase (rxn10253), EC 2.7.1.107
   ATP + 1,2-Diisoheptadecanoyl-sn-glycerol -> ADP + 1,2-diisoheptadecanoyl-sn-glycerol 3-phosphate  (cytosol)

178. anteisoheptadecanoyl-glycerol-3-phosphate O-acyltransferase (rxn10206), EC 2.3.1.15
   Glycerol-3-phosphate + fa12coa -> CoA + 1-anteisoheptadecanoyl-sn-glycerol 3-phosphate  (cytosol)

179. anteisoheptadecanoyl-1-acylglycerol-3-phosphate O-acyltransferase (rxn10215), EC 2.3.1.51
   fa12coa + 1-anteisoheptadecanoyl-sn-glycerol 3-phosphate -> CoA + 1,2-dianteisoheptadecanoyl-sn-glycerol 3-phosphate  (cytosol)

180. anteisoheptadecanoyl-phosphatidic acid phosphatase (rxn10239), EC 3.1.3.4
   H2O + 1,2-dianteisoheptadecanoyl-sn-glycerol 3-phosphate -> Phosphate + H+ + 1,2-Dianteisoheptadecanoyl-sn-glycerol  (cytosol)

181. anteisoheptadecanoyl-Diacylglycerol kinase (rxn10254), EC 2.7.1.107
   ATP + 1,2-Dianteisoheptadecanoyl-sn-glycerol -> ADP + 1,2-dianteisoheptadecanoyl-sn-glycerol 3-phosphate  (cytosol)

182. isotetradecanoyl-glycerol-3-phosphate O-acyltransferase (rxn10207), EC 2.3.1.15
   Glycerol-3-phosphate + fa1coa -> CoA + 1-isotetradecanoyl-sn-glycerol 3-phosphate  (cytosol)

183. isotetradecanoyl-1-acylglycerol-3-phosphate O-acyltransferase (rxn10216), EC 2.3.1.51
   fa1coa + 1-isotetradecanoyl-sn-glycerol 3-phosphate -> CoA + 1,2-diisotetradecanoyl-sn-glycerol 3-phosphate  (cytosol)

184. isotetradecanoyl-phosphatidic acid phosphatase (rxn10240), EC 3.1.3.4
   H2O + 1,2-diisotetradecanoyl-sn-glycerol 3-phosphate -> Phosphate + H+ + 1,2-Diisotetradecanoyl-sn-glycerol  (cytosol)

185. isotetradecanoyl-Diacylglycerol kinase (rxn10255), EC 2.7.1.107
   ATP + 1,2-Diisotetradecanoyl-sn-glycerol -> ADP + 1,2-diisotetradecanoyl-sn-glycerol 3-phosphate  (cytosol)

186. isopentadecanoyl-glycerol-3-phosphate O-acyltransferase (rxn10208), EC 2.3.1.15
   Glycerol-3-phosphate + fa3coa -> CoA + 1-isopentadecanoyl-sn-glycerol 3-phosphate  (cytosol)

187. isopentadecanoyl-1-acylglycerol-3-phosphate O-acyltransferase (rxn10217), EC 2.3.1.51
   fa3coa + 1-isopentadecanoyl-sn-glycerol 3-phosphate -> CoA + 1,2-diisopentadecanoyl-sn-glycerol 3-phosphate  (cytosol)

188. isopentadecanoyl-phosphatidic acid phosphatase (rxn10241), EC 3.1.3.4
   H2O + 1,2-diisopentadecanoyl-sn-glycerol 3-phosphate -> Phosphate + H+ + 1,2-Diisopentadecanoyl-sn-glycerol  (cytosol)

189. isopentadecanoyl-Diacylglycerol kinase (rxn10256), EC 2.7.1.107
   ATP + 1,2-Diisopentadecanoyl-sn-glycerol -> ADP + 1,2-diisopentadecanoyl-sn-glycerol 3-phosphate  (cytosol)

190. anteisopentadecanoyl-glycerol-3-phosphate O-acyltransferase (rxn10209), EC 2.3.1.15
   Glycerol-3-phosphate + fa4coa -> CoA + 1-anteisopentadecanoyl-sn-glycerol 3-phosphate  (cytosol)

191. anteisopentadecanoyl-1-acylglycerol-3-phosphate O-acyltransferase (rxn10218), EC 2.3.1.51
   fa4coa + 1-anteisopentadecanoyl-sn-glycerol 3-phosphate -> CoA + 1,2-dianteisopentadecanoyl-sn-glycerol 3-phosphate  (cytosol)

192. anteisopentadecanoyl-phosphatidic acid phosphatase (rxn10242), EC 3.1.3.4
   H2O + 1,2-dianteisopentadecanoyl-sn-glycerol 3-phosphate -> Phosphate + H+ + 1,2-Dianteisopentadecanoyl-sn-glycerol  (cytosol)

193. anteisopentadecanoyl-Diacylglycerol kinase (rxn10257), EC 2.7.1.107
   ATP + 1,2-Dianteisopentadecanoyl-sn-glycerol -> ADP + 1,2-dianteisopentadecanoyl-sn-glycerol 3-phosphate  (cytosol)

194. isohexadecanoyl-glycerol-3-phosphate O-acyltransferase (rxn10210), EC 2.3.1.15
   Glycerol-3-phosphate + fa6coa -> CoA + 1-isohexadecanoyl-sn-glycerol 3-phosphate  (cytosol)

195. isohexadecanoyl-1-acylglycerol-3-phosphate O-acyltransferase (rxn10219), EC 2.3.1.51
   fa6coa + 1-isohexadecanoyl-sn-glycerol 3-phosphate -> CoA + 1,2-diisohexadecanoyl-sn-glycerol 3-phosphate  (cytosol)

196. isohexadecanoyl-phosphatidic acid phosphatase (rxn10243), EC 3.1.3.4
   H2O + 1,2-diisohexadecanoyl-sn-glycerol 3-phosphate -> Phosphate + H+ + 1,2-Diisohexadecanoyl-sn-glycerol  (cytosol)

197. isohexadecanoyl-Diacylglycerol kinase (rxn10258), EC 2.7.1.107
   ATP + 1,2-Diisohexadecanoyl-sn-glycerol -> ADP + 1,2-diisohexadecanoyl-sn-glycerol 3-phosphate  (cytosol)

198. fatty-acid-CoA ligase (octadecanoate transport via vectoral Co-A coupling) (rxn08454), EC 6.2.1.3
   ATP + CoA + H+ + ocdca -> PPi + AMP + strcoa  (cytosol)

199. stearoyl-1-acylglycerol-3-phosphate O-acyltransferase (rxn10213), EC 2.3.1.51
   strcoa + 1-octadecanoyl-sn-glycerol 3-phosphate -> CoA + 1,2-dioctadecanoyl-sn-glycerol 3-phosphate  (cytosol)

200. fatty-acid-CoA ligase (hexadecenoate transport via vectoral Co-A coupling) (rxn08453), EC 6.2.1.3
   ATP + CoA + H+ + hexadecenoate -> PPi + AMP + Hexadecenoyl-CoA  (cytosol)

201. myristoyl-1-acylglycerol-3-phosphate O-acyltransferase (rxn10212), EC 2.3.1.51
   Myristoyl-CoA + 1-tetradecanoyl-sn-glycerol 3-phosphate -> CoA + 1,2-ditetradecanoyl-sn-glycerol 3-phosphate  (cytosol)

202. Phosphatidate phosphatase (n-C14:0) (rxn09063), EC 3.1.3.4
   H2O + 1,2-ditetradecanoyl-sn-glycerol 3-phosphate -> Phosphate + H+ + 1,2-Diacyl-sn-glycerol ditetradecanoyl  (cytosol)

203. diacylglycerol kinase (n-C14:0) (rxn08295), EC 2.7.1.107
   ATP + 1,2-Diacyl-sn-glycerol ditetradecanoyl -> ADP + 1,2-ditetradecanoyl-sn-glycerol 3-phosphate  (cytosol)

204. fatty-acid-CoA ligase (octadecenoate transport via vectoral Co-A coupling) (rxn08455), EC 6.2.1.3
   ATP + CoA + H+ + octadecenoate -> PPi + AMP + Octadecenoyl-CoA  (cytosol)

205. Lysophospholipase L1 (2-acylglycerophosphotidate, n-C14:1) (periplasm) (rxn08798), EC 3.1.1.5
   H2O + 1-tetradec-7-enoyl-sn-glycerol 3-phosphate -> H+ + Glycerol-3-phosphate + tetradecenoate  (cytosol)

206. fatty-acid-CoA ligase (tetradecenoate transport via vectoral Co-A coupling) (rxn08451), EC 6.2.1.3
   ATP + CoA + H+ + tetradecenoate -> PPi + AMP + Tetradecenoyl-CoA  (cytosol)

207. Phosphatidate phosphatase (n-C18:1) (rxn09068), EC 3.1.3.4
   H2O + 1,2-dioctadec-11-enoyl-sn-glycerol 3-phosphate -> Phosphate + H+ + 1,2-Diacyl-sn-glycerol dioctadec-11-enoyl  (cytosol)

208. diacylglycerol kinase (n-C18:1) (rxn08300), EC 2.7.1.107
   ATP + 1,2-Diacyl-sn-glycerol dioctadec-11-enoyl -> ADP + 1,2-dioctadec-11-enoyl-sn-glycerol 3-phosphate  (cytosol)

209. Phosphatidate phosphatase (n-C14:1) (rxn09064), EC 3.1.3.4
   H2O + 1,2-ditetradec-7-enoyl-sn-glycerol 3-phosphate -> Phosphate + H+ + 1,2-Diacyl-sn-glycerol ditetradec-7-enoyl  (cytosol)

210. diacylglycerol kinase (n-C14:1) (rxn08296), EC 2.7.1.107
   ATP + 1,2-Diacyl-sn-glycerol ditetradec-7-enoyl -> ADP + 1,2-ditetradec-7-enoyl-sn-glycerol 3-phosphate  (cytosol)

211. 1-tetradecanoyl-sn-glycerol 3-phosphate O-acyltransferase (n-C12:0) (rxn08083), EC 2.3.1.51
   Dodecanoyl-ACP + 1-dodecanoyl-sn-glycerol 3-phosphate -> ACP + 1,2-didodecanoyl-sn-glycerol 3-phosphate  (cytosol)

212. Phosphatidate phosphatase (n-C12:0) (rxn09062), EC 3.1.3.4
   H2O + 1,2-didodecanoyl-sn-glycerol 3-phosphate -> Phosphate + H+ + 1,2-Diacyl-sn-glycerol didodecanoyl  (cytosol)

213. diacylglycerol kinase (n-C12:0) (rxn08294), EC 2.7.1.107
   ATP + 1,2-Diacyl-sn-glycerol didodecanoyl -> ADP + 1,2-didodecanoyl-sn-glycerol 3-phosphate  (cytosol)

214. Lysophospholipase L1 (2-acylglycerophosphotidate, n-C12:0) (periplasm) (rxn08796), EC 3.1.1.5
   H2O + 1-dodecanoyl-sn-glycerol 3-phosphate -> H+ + Glycerol-3-phosphate + ddca  (cytosol)

215. fatty-acid-CoA ligase (dodecanoate transport via vectoral Co-A coupling) (rxn08449), EC 6.2.1.3
   ATP + CoA + H+ + ddca -> PPi + AMP + Lauroyl-CoA  (cytosol)

216. Glycerone phosphate phosphohydrolase (alkaline optimum) (rxn00743), EC 3.1.3.1
   H2O + Glycerone-phosphate -> Phosphate + H+ + Glycerone  (cytosol)

217. Dethiobiotin:sulfur sulfurtransferase (rxn00796), EC 2.8.1.6
   2 S + Dethiobiotin -> BIOT + H2S  (cytosol)

218. Biotin:apo-[acetyl-CoA:carbondioxide ligase (ADP-forming)] ligase (rxn06726), EC 6.3.4.15
   ATP + H+ + BIOT + Apo-[acetyl-CoA carboxylase] -> PPi + AMP + Holo-[acetyl-CoA carboxylase]  (cytosol)

219. protein N6-(octanoyl)lysine:sulfur sulfurtransferase (rxn07581), EC 2.8.1.8
   2 S-Adenosyl-L-methionine + 2 H2S + Protein N6-(octanoyl)lysine -> 2 L-Methionine + 2 5'-Deoxyadenosine + Protein N6-(lipoyl)lysine  (cytosol)

220. Formate acetyltransferase-glycine (rxn06768), EC 1.97.1.4
   S-Adenosyl-L-methionine + Dihydroflavodoxin + [Formate C-acetyltransferase]-glycine <-> L-Methionine + 5'-Deoxyadenosine + Flavodoxin semiquinone + [Formate C-acetyltransferase]-glycin-2-yl radical  (cytosol)

221. L-methionine:thioredoxin-disulfide S-oxidoreductase (rxn07437), EC 1.8.4.11, 1.8.4.13
   H2O + L-Methionine + trdox <-> trdrd + L-Methionine (S)-S-oxide  (cytosol)

222. APSPTi (rxn05256), EC 1.8.4.10
   APS + trdrd -> AMP + Sulfite + trdox  (cytosol)

223. peptide-L-methionine:thioredoxin-disulfide S-oxidoreductase (rxn06595), EC 1.8.4.11
   H2O + trdox + Peptide-L-methionine <-> trdrd + Peptide-L-methionine (S)-S-oxide  (cytosol)

224. cysteine synthase (Thiosulfate) (rxn05733), EC 4.2.99.8, 2.5.1.47, 2.5.1.49
   H2S2O3 + O-Acetyl-L-serine + trdrd -> Acetate + Sulfite + L-Cysteine + trdox  (cytosol)

225. O-Succinyl-L-homoserine succinate-lyase (adding cysteine) (rxn01816), EC 2.5.1.48, 4.2.99.9
   Succinate + Cystathionine <-> L-Cysteine + O-Succinyl-L-homoserine  (cytosol)

226. thiazole phosphate synthesis (xylulose 5-phosphate), yeast-specific (rxn09631)
   Glycine + H+ + L-Cysteine + D-Xylulose5-phosphate + O-Acetyl-L-homoserine -> 3 H2O + CO2 + NH3 + Pyruvate + Acetate + GABA + 4-Methyl-5--2-phosphoethyl-thiazole  (cytosol)

227. 2'-Deoxyribonucleoside triphosphate:oxydized-thioredoxin (rxn06648), EC 1.17.4.2
   Ribonucleoside triphosphate + trdrd -> H2O + 2'-Deoxyribonucleoside triphosphate + trdox  (cytosol)

228. L-Histidinol:NAD+ oxidoreductase (rxn00859), EC 1.1.1.23
   H2O + 2 NAD + L-Histidinol -> 2 NADH + 3 H+ + L-Histidine  (cytosol)

229. L-Histidinal:NAD+ oxidoreductase (rxn05934), EC 1.1.1.23
   2 NADH + H+ + L-Histidine -> H2O + 2 NAD + L-Histidinal  (cytosol)

230. sn-Glycero-3-phospho-1-inositol glycerophosphohydrolase (rxn00889), EC 3.1.4.44, 3.1.4.46
   H2O + sn-glycero-3-Phospho-1-inositol -> Glycerol-3-phosphate + L-Inositol  (cytosol)

231. S-(5-deoxy-D-ribos-5-yl)-L-homocysteine homocysteine-lyase (rxn00955), EC 4.4.1.21
   H2O + S-Ribosylhomocysteine -> D-Ribose + Homocysteine  (cytosol)

232. citrate hydro-lyase (rxn00973), EC 4.2.1.3
   Citrate <-> Isocitrate  (cytosol)

233. ATP:cellobiose 6-phosphotransferase (rxn01049), EC 2.7.1.85
   ATP + CELB -> ADP + cellobiose 6-phoshate  (cytosol)

234. 6-Phospho-beta-D-glucosyl-(1,4)-D-gluxose glucohydrolase (rxn00608), EC 3.2.1.86
   H2O + cellobiose 6-phoshate -> D-Glucose + D-glucose-6-phosphate  (cytosol)

235. Amylomaltase (maltohexaose) (rxn08129), EC 2.4.1.25
   Maltose + Maltohexaose <-> D-Glucose + Maltoheptaose  (cytosol)

236. Glucokinase (rxn09502), EC 2.7.1.2
   ATP + D-Glucose -> ADP + beta-D-Glucose 6-phosphate  (cytosol)

237. beta-glucosidase (methyl-alpha-D-glucoside) (rxn09978), EC 3.2.1.21
   H2O + alpha-Methyl-D-glucoside <-> D-Glucose + Methanol  (cytosol)

238. beta-glucosidase (rxn09979), EC 3.2.1.21
   H2O + beta-Methylglucoside <-> D-Glucose + Methanol  (cytosol)

239. Hydorogen-peroxide:hydrogen-peroxide oxidoreductase (rxn00427), EC 1.11.1.6, 1.11.1.7
   H2O2 + Methanol -> 2 H2O + Formaldehyde  (cytosol)

240. Protein-L-glutamate-O4-methyl-ester acylhydrolase (rxn06196), EC 3.1.1.61
   H2O + Protein glutamate methyl ester <-> H+ + Methanol + Protein glutamate  (cytosol)

241. S-Adenosyl-L-methionine:protein-L-glutamate O-methyltransferase (rxn06195), EC 2.1.1.80
   S-Adenosyl-L-methionine + Protein glutamate -> S-Adenosyl-homocysteine + Protein glutamate methyl ester  (cytosol)

242. Cellobiose 2-epimerase (rxn01052), EC 5.1.3.11
   CELB <-> D-Glucosyl-D-mannose  (cytosol)

243. Lactose 6-phosphate galactohydrolase (rxn01228), EC 3.2.1.23
   H2O + Lactose-6-phosphate -> Phosphate + H+ + LACT  (cytosol)

244. Lactose galactohydrolase (rxn00816), EC 3.2.1.108, 3.2.1.23
   H2O + LACT -> D-Glucose + Galactose  (cytosol)

245. aldose-1-epimerase (rxn08582), EC 5.1.3.3
   beta D-Galactose <-> Galactose  (cytosol)

246. butanoate:NAD+ delta2-oxidoreductase (rxn01237), EC 1.3.1.31
   NADH + H+ + 2-Butenoate -> NAD + Butyrate  (cytosol)

247. Isomaltose 6-alpha-D-glucanohydrolase (rxn01259), EC 3.2.1.10
   H2O + Brachiose -> 2 D-Glucose  (cytosol)

248. 3-Hydroxy-2-methylpropanoate:NAD+ oxidoreductase (rxn01480), EC 1.1.1.31, 1.1.1.35
   NADH + H+ + 3-Oxo-2-methylpropanoate -> NAD + 3-Hydroxyisobutyrate  (cytosol)

249. Pyrimidine-5'-nucleotide phosphoribo(deoxyribo)hydrolase (rxn01562), EC 3.2.2.10
   H2O + Pyrimidine 5'-nucleotide -> 3 H+ + ribose-5-phosphate + Pyrimidine  (cytosol)

250. Purine nucleoside:orthophosphate ribosyltransferase (rxn01684), EC 2.4.2.1
   Phosphate + H+ + Nebularine <-> Purine + Ribose 1-phosphate  (cytosol)

251. Shikimate:NADP+ 5-oxidoreductase (rxn01741), EC 1.1.1.25
   NADPH + H+ + 5-Dehydroshikimate -> NADP + Shikimate  (cytosol)

252. Cyclopentanol:NAD+ oxidoreductase (rxn01855), EC 1.1.1.163
   NADH + H+ + Cyclopentanone -> NAD + Cyclopentanol  (cytosol)

253. Hydorogen-peroxide:hydrogen-peroxide oxidoreductase (rxn01932), EC 1.11.1.6
   3 O2 + 2 3-Hydroxyanthranilate -> 3 H2O2 + Cinnavalininate  (cytosol)

254. 2-Acyl-sn-glycero-3-phosphocholine acylhydrolase (rxn01982), EC 3.1.1.5
   H2O + 3-Lysolecithin -> Carboxylic acid + H+ + Glycerophosphocholine  (cytosol)

255. (R)-10-Hydroxystearate 10-hydro-lyase (rxn02023), EC 4.2.1.53
   H2O + Oleate -> (R)-10-Hydroxystearate  (cytosol)

256. D-O-Phosphoserine phosphohydrolase (rxn02046), EC 3.1.3.3
   H2O + D-O-Phosphoserine -> Phosphate + H+ + D-Serine  (cytosol)

257. 2-Propyn-1-al:NAD+ oxidoreductase (rxn02106), EC 1.2.1.3
   H2O + NAD + 2-Propyn-1-al -> NADH + 2 H+ + Propynoate  (cytosol)

258. dTDPglucose 4-epimerase (rxn02138), EC 5.1.3.2
   dTDPglucose <-> dTDP-galactose  (cytosol)

259. 2-Acetolactate methylmutase (rxn02187), EC 5.4.99.3, 1.1.1.86
   2-Oxo-3-hydroxyisovalerate -> ALCTT  (cytosol)

260. 2-Acetolactate carboxy-lyase (rxn02113), EC 4.1.1.5
   H+ + ALCTT <-> CO2 + ACTN  (cytosol)

261. 3'-Ribonucleotide phosphohydrolase (rxn02195), EC 3.1.3.6
   H2O + 3'-Ribonucleotide -> Phosphate + H+ + Ribonucleoside  (cytosol)

262. (2R,3S)-2,3-dimethylmalate hydro-lyase (dimethylmaleate-forming) (rxn02203), EC 4.2.1.85
   (2R,3S)-2,3-Dimethylmalate <-> H2O + Dimethylmaleic acid  (cytosol)

263. Nucleoside-2',3'-cyclic-phosphate 3'-nucleotidohydrolase (rxn02454), EC 3.1.4.16
   H2O + 2',3'-Cyclic nucleotide -> Nucleoside 3'-phosphate  (cytosol)

264. Galactosylglycerol galactohydrolase (rxn02581), EC 3.2.1.23
   H2O + Galactosylglycerol -> Glycerol + Galactose  (cytosol)

265. (S,S)-Butane-2,3-diol:NAD+ oxidoreductase (rxn02632), EC 1.1.1.76
   NAD + (S,S)-2,3-Butanediol <-> NADH + H+ + (S)-Acetoin  (cytosol)

266. Digalactosylceramide galactohydrolase (rxn02822), EC 3.2.1.22
   H2O + Digalactosylceramide -> Galactose + Cerebroside  (cytosol)

267. N-Acetylmuramoyl-Ala amidohydrolase (rxn02875), EC 3.5.1.28
   H2O + N-Acetylmuramoyl-Ala <-> L-Alanine + N-Acetyl-D-muramoate  (cytosol)

268. N-Acetylmuramoyl-Ala amidohydrolase (rxn14346), EC 3.5.1.28
   H2O + N-Acetylmuramoyl-Ala <-> L-Alanine + N-Acetylmuramate  (cytosol)

269. Trihexosylceramide N-acetylhexosaminohydrolase (rxn02922), EC 3.2.1.52
   H2O + Globoside -> N-Acetyl-D-chondrosamine + Trihexosylceramide  (cytosol)

270. 3-Phospho-D-erythronate hydro-lyase (rxn02936), EC 4.2.1.11
   3-Phospho-D-erythronate <-> H2O + Phosphoenol-4-deoxy-3-tetrulosonate  (cytosol)

271. (S)-4-Amino-5-oxopentanoate:NADP+ 5-oxidoreductase (rxn02990), EC 1.2.1.41
   NADP + Phosphate + L-Glutamate1-semialdehyde <-> NADPH + L-Glutamyl 1-phosphate  (cytosol)

272. Androstan-3alpha,17beta-diol:NAD+ oxidoreductase (rxn03008), EC 1.1.1.53
   NADH + H+ + Androstanolone -> NAD + Androstan-3alpha,17beta-diol  (cytosol)

273. Glycodeoxycholate amidohydrolase (rxn03094), EC 3.5.1.24
   H2O + Glycodeoxycholate <-> Glycine + Deoxycholate  (cytosol)

274. Taurodeoxycholate amidohydrolase (rxn03095), EC 3.5.1.24
   H2O + Taurodeoxycholate <-> Taurine + Deoxycholate  (cytosol)

275. 1-(1-Alkenyl)-sn-glycero-3-phosphocholine acylhydrolase (rxn03102), EC 3.1.1.5
   H2O + 1-Alkenylglycerophosphocholine -> H+ + Glycerophosphocholine + Alkenate  (cytosol)

276. UDPgalactose:beta-D-galactosyl-1,4-N-acetyl-D-glucosamine (rxn03123), EC 2.4.1.87
   UDP-galactose + N-Acetyllactosamine <-> UDP + alpha-D-Galactosyl-1,3-beta-D-galactosyl-1,4-N-acetyl-D-glucosamine  (cytosol)

277. UDPgalactose:beta-D-galactosyl-beta-1,4-N-acetyl-D-glucosaminyl- (rxn03158), EC 2.4.1.87
   UDP-galactose + beta-D-Galactosyl-beta-1,4-N-acetyl-D-glucosaminylglycopeptide <-> UDP + alpha-D-Galactosyl-1,3-D-galactosylbeta-1,4-N-acetyglucosaminyl- glycopeptide  (cytosol)

278. ATP:L-methione S-adenosyltransferase (rxn03264), EC 2.5.1.6
   H2O + ATP + Selenomethionine <-> Phosphate + PPi + Se-Adenosylselenomethionine  (cytosol)

279. dTDP-6-deoxy-L-mannose:NADP+ 4-oxidoreductase (rxn03269), EC 1.1.1.133
   NADPH + H+ + GDP-4-oxo-L-rhamnose -> NADP + GDP-L-rhamnose  (cytosol)

280. rxn03282, EC 1.1.1.1
   NAD + 5beta-Cholestane-3alpha,7alpha,26-triol <-> NADH + H+ + 3alpha,7alpha-Dihydroxy-5beta-cholestan-26-al  (cytosol)

281. 3alpha,7alpha-Dihydroxy-5beta-cholestan-26-al:NAD+ oxidoreductase (rxn03106), EC 1.2.1.3
   H2O + NAD + 3alpha,7alpha-Dihydroxy-5beta-cholestan-26-al -> NADH + 2 H+ + 3alpha,7alpha-Dihydroxy-5beta-cholestanate  (cytosol)

282. Bilirubin beta-diglucuronide glucuronosohydrolase (rxn03387), EC 3.2.1.31
   2 H2O + 4 H+ + Bilirubin-bisglucuronoside -> 2 Glucuronate + D-Urobilinogen  (cytosol)

283. Bilirubin beta-diglucuronide glucuronosohydrolase (rxn11641), EC 1.-.-.-, 3.2.1.31
   2 H2O + 6 H+ + Bilirubin-bisglucuronoside + Donor <-> 2 Glucuronate + D-Urobilinogen + Oxidized donor  (cytosol)

284. Undecaprenyl-diphospho-N-acetylmuramoyl-(N-acetylglucosamine)- (rxn03409), EC 6.3.1.2
   ATP + NH3 + Undecaprenyl-diphospho-N-acetylmuramoyl--N-acetylglucosamine-L-ala-D-glu-meso-2-6-diaminopimeloyl-D-ala-D-ala -> ADP + Phosphate + H+ + Undecaprenyl-diphospho-N-acetylmuramoyl-(N-acetylglucosamine)-L-alanyl-D-glutaminyl-meso-2,6-diaminopimeloyl-D-alanyl-D-alanine  (cytosol)

285. Gal-beta1->3GalNAc-beta1->4Gal-beta1->4Glc-beta1->1'Cer (rxn03462), EC 3.2.1.23
   H2O + GA1 -> Galactose + GA2  (cytosol)

286. beta-D-Galactosyl-1,4-beta-D-glucosylceramide (rxn02495), EC 3.2.1.52
   H2O + GA2 -> N-Acetyl-D-chondrosamine + LacCer  (cytosol)

287. Acylneuraminyl hydrolase (rxn03465), EC 3.2.1.18
   H2O + GQ1 -> Neu5Ac + GT1b  (cytosol)

288. rxn03467, EC 3.2.1.18
   H2O + GT1b -> Neu5Ac + GD1b  (cytosol)

289. rxn03548, EC 1.1.1.1
   trans-3-Chloro-2-propene-1-ol -> 2 H+ + 3-Chloroallyl aldehyde  (cytosol)

290. ADPglucose:sn-glycerol-3-phosphate 2-beta-D-glucosyltransferase (rxn03553), EC 1.2.1.3
   H2O + 3-Chloroallyl aldehyde -> 3 H+ + cis-3-Chloroacrylic acid  (cytosol)

291. rxn03549, EC 1.1.1.1
   cis-3-Chloro-2-propene-1-ol -> 2 H+ + 3-Chloroallyl aldehyde  (cytosol)

292. beta-D-Galactopyranosyl-(13)-N-acetyl-D-hexosamine:phosphate (rxn03634), EC 2.4.1.211
   Phosphate + H+ + Lacto-N-biose <-> N-Acetyl-D-glucosamine + D-Galactose 1-phosphate  (cytosol)

293. D-galactose 1-phosphatase (rxn08571), EC 3.1.3.10
   H2O + D-Galactose 1-phosphate -> Phosphate + H+ + Galactose  (cytosol)

294. trans-hexaprenyltranstransferase (rxn03891), EC 2.5.1.30
   Isopentenyldiphosphate + all-trans-Hexaprenyl diphosphate -> PPi + all-trans-Heptaprenyl diphosphate  (cytosol)

295. ferreirin:NADP+ oxidoreductase (rxn04418), EC 1.3.1.45
   NADPH + H+ + Dehydroferreirin <-> NADP + Ferreirin  (cytosol)

296. L-iditol:NAD+ 2-oxidoreductase (rxn04943), EC 1.1.1.14
   NADH + H+ + L-Sorbose -> NAD + L-Iditol  (cytosol)

297. L-aspartate:NAD+ oxidoreductase (deaminating) (rxn04952), EC 1.4.1.21
   NADH + NH3 + Oxaloacetate + H+ -> H2O + NAD + L-Aspartate  (cytosol)

298. L-aspartate:NADP+ oxidoreductase (deaminating) (rxn04953), EC 1.4.1.21
   NADPH + NH3 + Oxaloacetate + H+ -> H2O + NADP + L-Aspartate  (cytosol)

299. di-trans,poly-cis-decaprenyl-diphosphate:isopentenyl-diphosphate (rxn05030), EC 2.5.1.31
   Isopentenyldiphosphate + all trans Decaprenyl diphosphate -> PPi + Bactoprenyl diphosphate  (cytosol)

300. murein polymerizing transglycosylase 2 (three linked units) (rxn08958)
   Undecaprenyl-diphospho-N-acetylmuramoyl--N-acetylglucosamine-L-ala-D-glu-meso-2-6-diaminopimeloyl-D-ala-D-ala + two linked disacharide pentapeptide murein units (uncrosslinked, middle of chain) <-> Bactoprenyl diphosphate + three linked disacharide pentapeptide murein units (uncrosslinked, middle of chain)  (cytosol)

301. murein crosslinking transpeptidase 1A:(A2pm->D-ala) (periplasm) (rxn08889)
   three linked disacharide pentapeptide murein units (uncrosslinked, middle of chain) <-> 2 D-Alanine + three disacharide linked murein units (pentapeptide crosslinked tetrapeptide (A2pm->D-ala) tetrapeptide corsslinked tetrapeptide (A2pm->D-ala)) (middle of chain)  (cytosol)

302. murein D,D-carboxypeptidase (murein5px4p) (periplasm) (rxn08890), EC 3.4.16.4
   H2O + two disacharide linked murein units, pentapeptide crosslinked tetrapeptide (A2pm->D-ala) (middle of chain) <-> D-Alanine + two disacharide linked murein units, tetrapeptide corsslinked tetrapeptide (A2pm->D-ala) (middle of chain)  (cytosol)

303. murein D,D-carboxypeptidase (murein5px4px4p) (periplasm) (rxn08891), EC 3.4.16.4
   H2O + three disacharide linked murein units (pentapeptide crosslinked tetrapeptide (A2pm->D-ala) tetrapeptide corsslinked tetrapeptide (A2pm->D-ala)) (middle of chain) <-> D-Alanine + three disacharide linked murein units (tetrapeptide crosslinked tetrapeptide (A2pm->D-ala) & tetrapeptide corsslinked tetrapeptide (A2pm->D-ala)) (middle of chain)  (cytosol)

304. murein D,D-carboxypeptidase (murein5p5p) (periplasm) (rxn08892), EC 3.4.16.4
   H2O + two linked disacharide pentapeptide murein units (uncrosslinked, middle of chain) <-> D-Alanine + two linked disacharide pentapeptide and tetrapeptide murein units (uncrosslinked, middle of chain)  (cytosol)

305. murein D,D-carboxypeptidase (murein5p4p) (periplasm) (rxn08893), EC 3.4.16.4
   H2O + two linked disacharide pentapeptide and tetrapeptide murein units (uncrosslinked, middle of chain) <-> D-Alanine + two linked disacharide tetrapeptide murein units (uncrosslinked, middle of chain)  (cytosol)

306. murein D,D-carboxypeptidase (murein5p3p) (periplasm) (rxn08894), EC 3.4.16.4
   H2O + two linked disacharide pentapeptide and tripeptide murein units (uncrosslinked, middle of chain) <-> D-Alanine + two linked disacharide tetrapeptide and tripeptide murein units (uncrosslinked, middle of chain)  (cytosol)

307. murein L,D-carboxypeptidase (murein4p4p) (periplasm) (rxn08927), EC 3.4.17.13
   H2O + two linked disacharide tetrapeptide murein units (uncrosslinked, middle of chain) <-> D-Alanine + two linked disacharide tetrapeptide and tripeptide murein units (uncrosslinked, middle of chain)  (cytosol)

308. murein L,D-carboxypeptidase (murein4p3p) (periplasm) (rxn08929), EC 3.4.17.13
   H2O + two linked disacharide tetrapeptide and tripeptide murein units (uncrosslinked, middle of chain) <-> D-Alanine + two linked disacharide tripeptide murein units (uncrosslinked, middle of chain)  (cytosol)

309. murein D,D-endopeptidase (murein5px4p) (periplasm) (rxn08897)
   H2O + two disacharide linked murein units, pentapeptide crosslinked tetrapeptide (A2pm->D-ala) (middle of chain) <-> two linked disacharide pentapeptide and tetrapeptide murein units (uncrosslinked, middle of chain)  (cytosol)

310. 5'-ribonucleotide phosphohydrolase (rxn05050), EC 3.1.3.5
   H2O + 5'-Ribonucleotide -> Phosphate + H+ + Ribonucleoside  (cytosol)

311. S-prenyl-L-cysteine:oxygen oxidoreductase (rxn05089), EC 1.8.3.5
   H2O + O2 + Prenyl-L-cysteine -> H2O2 + L-Cysteine + Prenal  (cytosol)

312. FACOAL140(ISO) (rxn05247), EC 6.2.1.3
   ATP + CoA + H+ + fa1 -> PPi + AMP + fa1coa  (cytosol)

313. FACOAL150(anteiso) (rxn05248), EC 6.2.1.3
   ATP + CoA + H+ + fa4 -> PPi + AMP + fa4coa  (cytosol)

314. FACOAL150(ISO) (rxn05249), EC 6.2.1.3
   ATP + CoA + H+ + fa3 -> PPi + AMP + fa3coa  (cytosol)

315. FACOAL160(ISO) (rxn05250), EC 6.2.1.3
   ATP + CoA + H+ + fa6 -> PPi + AMP + fa6coa  (cytosol)

316. FACOAL170(anteiso) (rxn05251), EC 6.2.1.3
   ATP + CoA + H+ + fa12 -> PPi + AMP + fa12coa  (cytosol)

317. FACOAL170(ISO) (rxn05252), EC 6.2.1.3
   ATP + CoA + H+ + fa11 -> PPi + AMP + fa11coa  (cytosol)

318. Chloride:hydrogen-peroxide oxidoreductase (rxn05762), EC 1.11.1.10
   H2O2 + 2 Cl- + 2 RH <-> 2 H2O + 2 RCl  (cytosol)

319. chloride:hydrogen-peroxide oxidoreductase (rxn13963), EC 1.11.1.10
   H2O2 + Cl- + RH <-> 2 H2O + RCl  (cytosol)

320. Aldehyde:NAD+ oxidoreductase (rxn05853), EC 1.2.1.3
   H2O + NAD + RCHO -> NADH + Carboxylic acid + 2 H+  (cytosol)

321. Acyl phosphate phosphohydrolase (rxn05854), EC 3.6.1.7
   H2O + Acyl phosphate -> Phosphate + Carboxylic acid + 2 H+  (cytosol)

322. Secondary_alcohol:NAD+ oxidoreductase (rxn05872), EC 1.1.1.1
   NADH + H+ + Ketone -> NAD + Secondary alcohol  (cytosol)

323. Orthophosphoric-monoester phosphohydrolase (alkaline optimum) (rxn05874), EC 3.1.3.1, 3.1.3.2
   H2O + Phosphate monoester -> Phosphate + Alcohol + H+  (cytosol)

324. Dethiobiotin:sulfur sulfurtransferase (rxn05927), EC 2.8.1.6
   2 S-Adenosyl-L-methionine + S + Dethiobiotin -> 2 L-Methionine + BIOT + 2 5'-Deoxyadenosine  (cytosol)

325. 2-Lysophosphatidylcholine acylhydrolase (rxn05962), EC 3.1.1.5
   2 H2O + Lecithin -> 2 Carboxylic acid + 2 H+ + Glycerophosphocholine  (cytosol)

326. (S)-2-Hydroxy-acid:oxygen 2-oxidoreductase (rxn05979), EC 1.1.3.15
   O2 + (S)-2-Hydroxyacid -> H2O2 + 2-Oxo acid  (cytosol)

327. rxn05778, EC 1.4.1.1, 1.4.1.2, 1.4.1.3, 1.4.1.4, 1.4.1.5, 1.4.1.7, 1.4.1.8, 1.4.1.9, 1.4.1.10, 1.4.1.12, 1.4.1.15, 1.4.1.19, 1.4.1.20
   NADH + NH3 + 2-Oxo acid -> H2O + NAD + alpha-Amino acid  (cytosol)

328. rxn05779, EC 1.4.1.1, 1.4.1.2, 1.4.1.3, 1.4.1.4, 1.4.1.5, 1.4.1.7, 1.4.1.8, 1.4.1.9, 1.4.1.10, 1.4.1.12, 1.4.1.15, 1.4.1.19, 1.4.1.20
   NADPH + NH3 + 2-Oxo acid -> H2O + NADP + alpha-Amino acid  (cytosol)

329. triacylglycerol acylhydrolase (rxn05990), EC 3.1.1.3, 3.1.1.34, 3.1.1.79
   H2O + Triglyceride -> Carboxylic acid + H+ + 1,2-Diacyl-sn-glycerol  (cytosol)

330. 1,2-Diacyl-sn-glycerol acylhydrolase (rxn06218), EC 3.1.1.3
   H2O + 1,2-Diacyl-sn-glycerol -> Carboxylic acid + H+ + 2-Glyceride  (cytosol)

331. acyl-[acyl-carrier-protein]:NAD+ oxidoreductase (rxn05994), EC 1.3.1.9
   NADH + H+ + trans-2,3-Dehydroacyl-[acyl-carrier protein] -> NAD + Acyl-[acyl-carrier protein]  (cytosol)

332. Acyl-[acyl-carrier protein]:NADP+ oxidoreductase (A-specific) (rxn05995), EC 1.3.1.10, 1.3.1.39
   NADPH + H+ + trans-2,3-Dehydroacyl-[acyl-carrier protein] -> NADP + Acyl-[acyl-carrier protein]  (cytosol)

333. NADH:ubiquinone oxidoreductase (rxn06108), EC 1.6.5.3
   NADH + H+ + Q -> NAD + QH2  (cytosol)

334. 1-Haloalkane halidohydrolase (rxn06155), EC 3.8.1.5
   H2O + 1-Haloalkane <-> H+ + 1-Alcohol + Halide  (cytosol)

335. (S)-2-haloacid halidohydrolase (rxn06500), EC 3.8.1.2, 3.8.1.10
   H2O + (S)-2-Haloacid <-> 2 H+ + Halide + (R)-2-Hydroxyacid  (cytosol)

336. Protein glutamine amidohydrolase (rxn06194), EC 3.5.1.44
   H2O + Protein glutamine -> NH3 + Protein glutamate  (cytosol)

337. Hydorogen-peroxide:hydrogen-peroxide oxidoreductase (rxn06212), EC 1.11.1.6
   2 O2 + 2 3-Hydroxyanthranilate -> 2 H2O2 + 2 H+ + Cinnavalininate  (cytosol)

338. UDPgalactose:beta-D-galactosyl-1,4-N-acetyl-D-glucosaminide (rxn06244), EC 2.4.1.87
   UDP-galactose + beta-D-Galactosyl-1,4-N-acetyl-D-glucosaminyl-R <-> UDP + alpha-D-Galactosyl-1,3-beta-D-galactosyl-1,4-N-acetyl-D- glucosaminyl-R  (cytosol)

339. Monocarboxylic acid amide hydro-lyase (rxn06258), EC 4.2.1.84
   Monocarboxylic acid amide -> H2O + R-CN  (cytosol)

340. rxn06285, EC 2.1.1.72
   S-Adenosyl-L-methionine + DNA adenine -> S-Adenosyl-homocysteine + H+ + DNA 6-methylaminopurine  (cytosol)

341. S-Adenosyl-L-methionine:DNA-cytosine N-methyltransferase (rxn06293), EC 2.1.1.113
   S-Adenosyl-L-methionine + DNA cytosine -> S-Adenosyl-homocysteine + H+ + DNA N4-methylcytosine  (cytosol)

342. tRNA-uridine uracilmutase (rxn06298), EC 5.4.99.12
   tRNA uridine -> tRNA pseudouridine  (cytosol)

343. alpha-L-fucoside fucohydrolase (rxn06328), EC 3.2.1.51
   H2O + alpha-L-Fucoside -> Alcohol + L-Fucose  (cytosol)

344. (3R)-3-Hydroxyacyl-CoA hydro-lyase (rxn06347), EC 4.2.1.17
   (R)-3-Hydroxyacyl-CoA <-> H2O + cis-2,3-Dehydroacyl-CoA  (cytosol)

345. ADP-D-ribosyl-[dinitrogen reductase] ADPribosylhydrolase (rxn06381), EC 3.2.2.24
   H2O + ADP-D-ribosyl-[dinitrogen reductase] <-> ADP-D-ribose + [Dinitrogen reductase]  (cytosol)

346. rxn06394, EC 3.2.1.18
   H2O + GM3 -> Neu5Ac + LacCer  (cytosol)

347. tRNA-guanine:queuine tRNA-ribosyltransferase (rxn06485), EC 2.4.2.29
   Base Q + tRNA guanine -> H+ + Guanine + tRNA queuine  (cytosol)

348. NADH:protein-disulfide oxidoreductase (rxn06525), EC 1.8.1.8
   NAD + Protein dithiol -> NADH + H+ + Protein disulfide  (cytosol)

349. NADPH:protein-disulfide oxidoreductase (rxn06526), EC 1.8.1.8
   NADP + Protein dithiol <-> NADPH + H+ + Protein disulfide  (cytosol)

350. UDPglucose:poly(glycerol-phosphate) alpha-D-glucosyltransferase (rxn06565), EC 2.4.1.52
   UDP-glucose + (Glycerophosphate)n <-> UDP + alpha-D-Glucosylpoly(glycerol phosphate)  (cytosol)

351. GDP-L-fucose:beta-D-galactosyl-R 2-fucosyltransferase (rxn06581), EC 2.4.1.69
   GDP-L-fucose + beta-D-Galactosyl-R <-> GDP + alpha-L-Fucosyl-1,2-beta-D-galactosyl-R  (cytosol)

352. S-(2-Hydroxyacyl)glutathione hydrolase (rxn06584), EC 3.1.2.6
   H2O + S-(2-Hydroxyacyl)glutathione -> GSH + 2-Hydroxy carboxylate  (cytosol)

353. arsenate reductase (rxn08171), EC 1.20.4.1
   2 GSH + 2 H+ + Arsenate <-> H2O + Oxidized glutathione + Arsenite  (cytosol)

354. Aminoacyl-tRNA aminoacylhydrolase (rxn06624), EC 3.1.1.29
   H2O + N-Substituted aminoacyl-tRNA -> H+ + tRNA + N-Substituted amino acid  (cytosol)